1502.0 (lanl/friendlyNets): Thiamine metabolism
Organism: Clostridium perfringens
10 reactions and 8 genes.
The model file names no subsystems; reactions are grouped by the subsystem or pathway that their identifiers have in BiGG, VMH, KEGG or MetaCyc, so a group may be only a fragment of its pathway.

- Thiamin + ATP → TPP + AMP + H+ in the cytosol. ATP:thiamine diphosphotransferase (EC 2.7.6.2), encoded by I6G60_RS06665.
- H2O + Thiamin → 4-Methyl-5--2-hydroxyethyl-thiazole + H+ + Toxopyrimidine in the cytosol. Thiamin hydrolase (EC 3.5.99.2), encoded by WP_003467888.1.
- Toxopyrimidine + ATP → 4-Amino-5-phosphomethyl-2-methylpyrimidine + ADP + H+ in the cytosol. ATP:4-amino-5-hydroxymethyl-2-methylpyrimidine 5-phosphotransferase (EC 2.7.1.49), encoded by WP_057231529.1.
- ATP + H+ + 4-Amino-5-phosphomethyl-2-methylpyrimidine → ADP + 4-Amino-2-methyl-5-diphosphomethylpyrimidine in the cytosol. ATP:4-amino-2-methyl-5-phosphomethylpyrimidine phosphotransferase (EC 2.7.4.7), encoded by WP_057231529.1.
- 4-Methyl-5--2-phosphoethyl-thiazole + 4-Amino-2-methyl-5-diphosphomethylpyrimidine → Thiamine phosphate + PPi in the cytosol. 2-methyl-4-amino-5-hydroxymethylpyrimidine-diphosphate:4-methyl-5-(2-phosphoethyl)-thiazole 2-methyl-4-aminopyridine-5-methenyltransferase (EC 2.5.1.3), encoded by WP_003470303.1.
- 2 H+ + 4-Amino-2-methyl-5-diphosphomethylpyrimidine + 2-(2-Carboxy-4-methylthiazol-5-yl)ethyl phosphate → CO2 + PPi + Thiamine phosphate in the cytosol. thiamine-phosphate diphosphorylase (EC 2.5.1.3), encoded by WP_003470303.1.
- S-Adenosyl-L-methionine + AIR ⇌ CO + Formate + L-Methionine + H+ + 4-Amino-5-phosphomethyl-2-methylpyrimidine + 5'-Deoxyadenosine in the cytosol. thiC (gene name) (EC 4.1.99.17), encoded by WP_011591748.1.
- ATP + 4-Methyl-5--2-hydroxyethyl-thiazole → ADP + H+ + 4-Methyl-5--2-phosphoethyl-thiazole in the cytosol. ATP:4-methyl-5-(2-hydroxyethyl)-thiazole 2-phosphotransferase (EC 2.7.1.50), encoded by WP_003470314.1.
- Pyruvate + H+ + Glyceraldehyde3-phosphate → CO2 + 1-deoxy-D-xylulose5-phosphate in the cytosol. 1-Deoxy-D-xylulose-5-phosphate pyruvate-lyase (carboxylating) (EC 2.2.1.7), encoded by WP_057231739.1.
- (2R,5Z)-4-methyl-5-[2-(phosphonatooxy)ethylidene]-2,5-dihydro-1,3-thiazole-2-carboxylate → 2-(2-Carboxy-4-methylthiazol-5-yl)ethyl phosphate in the cytosol. 2-(2-carboxy-4-methylthiazol-5-yl)ethyl phosphate isomerase (EC 5.3.99.10), encoded by WP_003468020.1.